One subsystem of Model Exported from COBRA Toolbox (hongzhonglu/yeast_GEM_multi_omics_analysis), a genome-scale metabolic model of Saccharomyces cerevisiae S288C: 9 reactions and 4 genes.

- lauroyl-CoA + malonyl-CoA + H+ → carbon dioxide + coenzyme A + 3-oxotetradecanoyl-CoA in the cytoplasm. elongase I (3-oxotetradecanoyl-CoA), encoded by ELO1 [YJL196C].
- malonyl-CoA + H+ + myristoyl-CoA → carbon dioxide + coenzyme A + 3-oxopalmitoyl-CoA in the cytoplasm. elongase I (3-oxopalmitoyl-CoA), encoded by ELO1 [YJL196C].
- malonyl-CoA + H+ + stearoyl-CoA → carbon dioxide + coenzyme A + 3-oxoicosanoyl-CoA in the cytoplasm. elongase II or III (3-oxoicosanoyl-CoA), encoded by ELO2 [YCR034W] or ELO3 [YLR372W].
- malonyl-CoA + H+ + icosanoyl-CoA → carbon dioxide + coenzyme A + 3-oxodocosanoyl-CoA in the cytoplasm. elongase II or III (3-oxodocosanoyl-CoA), encoded by ELO2 [YCR034W] or ELO3 [YLR372W].
- malonyl-CoA + H+ + docosanoyl-CoA → carbon dioxide + coenzyme A + 3-oxotetracosanoyl-CoA in the cytoplasm. elongase II or III (3-oxotetracosanoyl-CoA), encoded by ELO2 [YCR034W] or ELO3 [YLR372W].
- malonyl-CoA + H+ + tetracosanoyl-CoA → carbon dioxide + coenzyme A + 3-oxohexacosanoyl-CoA in the cytoplasm. elongase III (3-oxohexacosanoyl-CoA), encoded by ELO3 [YLR372W].
- H+ + palmitoyl-CoA + oxygen + NADH → 2 H2O + palmitoleoyl-CoA(4-) + NAD in the cytoplasm. palmitoyl-CoA desaturase (n-C16:0CoA -> n-C16:1CoA), ER membrane, encoded by OLE1 [YGL055W].
- H+ + stearoyl-CoA + oxygen + NADH → 2 H2O + NAD + oleoyl-CoA in the cytoplasm. stearoyl-CoA desaturase (n-C18:0CoA -> n-C18:1CoA), ER membrane, encoded by OLE1 [YGL055W].
- H2O + trans-2,cis-9-octadecadienoyl-CoA → coenzyme A + H+ + (9Z,12Z)-octadecadienoate in the cytoplasm. palmitoyl-CoA hydrolase, no gene assigned. metabolites observed in metabolomics data (PR #156)

Subsystem: Biosynthesis of unsaturated fatty acids